2572075.3 (emmamglass/PATHGENN): Arginine and proline metabolism
Organism: Campylobacter jejuni
23 reactions and 20 genes.
The model file names no subsystems; reactions are grouped by the subsystem or pathway that their identifiers have in BiGG, VMH, KEGG or MetaCyc, so a group may be only a fragment of its pathway.
The model names genes by KEGG entries, such as cjj:CJJ81176_1012. These are probably homologs, not this organism's own genes.

1. Carbamoyl-phosphate:L-ornithine carbamoyltransferase, EC 2.1.3.3
   Ornithine + Carbamoylphosphate => Phosphate + H+ + Citrulline  (cytosol)
   Genes: cjj:CJJ81176_1012

2. Urea-1-carboxylate amidohydrolase, EC 3.5.1.54
   Allophanate + H2O + 3 H+ => 2 CO2 + 2 NH3  (cytosol)
   Genes: rru:Rru_A1505 or acb:A1S_1269

3. ARGDC, EC 4.1.1.19
   L-Arginine + H+ <=> CO2 + Agmatine  (cytosol)
   Genes: cje:Cj0764c

4. AGMATINE-DEIMINASE-RXN, EC 3.5.3.12
   Agmatine + H2O => N-Carbamoylputrescine + NH3  (cytosol)
   Genes: cjer:H730_05625

5. N-Carbamoylputrescine amidohydrolase, EC 3.5.1.53
   N-Carbamoylputrescine + H2O + 2 H+ => Putrescine + CO2 + NH3  (cytosol)
   Genes: cje:Cj0947c

6. Acetyl-Coa:Putrescine N-Acetyltransferase, EC 2.3.1.57
   Acetyl-CoA + Putrescine => N-Acetylputrescine + CoA + H+  (cytosol)
   Genes: fnu:FN1057

7. carboxyspermidine carboxy-lyase (spermidine-forming), EC 4.1.1.-, 4.1.1.96
   (2S)-2-amino-5-[(3-aminopropyl)amino]pentanoate + H+ => CO2 + Spermidine  (cytosol)
   Genes: cje:Cj1515c

8. carboxynorspermidine carboxy-lyase (norspermidine-forming), EC 4.1.1.-, 4.1.1.96
   (2S)-2-amino-4-[(3-aminopropyl)amino]butanoate + H+ => Bis(3-aminopropyl)amine + CO2  (cytosol)
   Genes: cje:Cj1515c

9. 4-Guanidinobutanamide amidohydrolase, EC 3.5.1.4
   4-Guanidinobutanamide + H2O => 4-Guanidinobutanoate + NH3  (cytosol)
   Genes: lagg:B0E33_10030 or vei:Veis_0353

10. L-erythro-4-Hydroxyglutamate:NAD+ oxidoreductase, EC 1.5.1.12, 1.5.99.8
   4-Hydroxy-L-glutamate + NADH + 2 H+ <=> L-4-Hydroxyglutamatesemialdehyde + H2O + NAD  (cytosol)
   Genes: cjj:CJJ81176_1495

11. Proline Racemase, EC 5.1.1.4
   L-Proline => D-Proline  (cytosol)
   Genes: hdi:HDIA_0807

12. 1-pyrroline-5-carboxylate reductase, EC 1.5.1.2
   NADP + L-Proline <=> NADPH + 2 H+ + 1-Pyrroline-5-carboxylate  (cytosol)
   Genes: cju:C8J_1017

13. 1-pyrroline-5-carboxylate reductase, EC 1.5.1.2
   NAD + L-Proline <=> NADH + 2 H+ + 1-Pyrroline-5-carboxylate  (cytosol)
   Genes: cju:C8J_1017

14. HPROa, EC 1.5.1.2
   trans-4-Hydroxy-L-proline + NAD <=> 3-Hydroxy-L-1-pyrroline-5-carboxylate + NADH + 2 H+  (cytosol)
   Genes: cju:C8J_1017

15. L-hydroxyproline dehydrogenase (NADP), EC 1.5.1.2
   NADP + trans-4-Hydroxy-L-proline <=> NADPH + 2 H+ + 3-Hydroxy-L-1-pyrroline-5-carboxylate  (cytosol)
   Genes: cju:C8J_1017

16. L-erythro-4-Hydroxyglutamate:2-oxoglutarate aminotransferase, EC 2.6.1.1, 2.6.1.23
   (2S,4R)-2-amino-4-hydroxypentanedioate + 2-Oxoglutarate <=> (2R)-2-hydroxy-4-oxopentanedioate + L-Glutamate  (cytosol)
   Genes: cjer:H730_04675

17. ATP-L-glutamate 5-phosphotransferase, EC 2.7.2.11
   ATP + L-Glutamate <=> L-Glutamyl 5-phosphate + ADP  (cytosol)
   Genes: cje:Cj0097

18. Glutamate-5-Semialdehyde Dehydrogenase, Glyoxysome, EC 1.2.1.41
   NADPH + H+ + L-Glutamyl 5-phosphate => NADP + Phosphate + L-Glutamate5-semialdehyde  (cytosol)
   Genes: cje:Cj0558c

19. L-Glutamate 5-semialdehyde:NAD+ oxidoreductase, EC 1.2.1.88, 1.5.1.12
   L-Glutamate5-semialdehyde + H2O + NAD <=> NADH + L-Glutamate + 2 H+  (cytosol)
   Genes: cjj:CJJ81176_1495

20. 2-N-acetyl-L-ornithine:2-oxoglutarate 5-aminotransferase, EC 2.6.1.11
   N-Acetylornithine + 2-Oxoglutarate <=> L-Glutamate + 2-Acetamido-5-oxopentanoate  (cytosol)
   Genes: cjej:N564_00212

21. Amino-Acid N-Acetyltransferase, EC 2.3.1.1
   Acetyl-CoA + L-Glutamate => CoA + H+ + N-Acetyl-L-glutamate  (cytosol)
   Genes: cje:Cj0225

22. ACETYLGLUTKIN-RXN, EC 2.7.2.8
   N-Acetyl-L-glutamate + ATP <=> ADP + n-acetylglutamyl-phosphate  (cytosol)
   Genes: cji:CJSA_0203

23. N-Acetyl-G-Glutamyl-Phosphate Reductase, Irreversible, Mitochondrial, EC 1.2.1.38
   n-acetylglutamyl-phosphate + NADPH + H+ <=> 2-Acetamido-5-oxopentanoate + NADP + Phosphate  (cytosol)
   Genes: cje:Cj0224